# Cardiolipin Biosynthesis CL(22:5(7Z,10Z,13Z,16Z,19Z)/20:2(11Z,14Z)/20:5(5Z,8Z,11Z,14Z,17Z)/22:5(7Z,10Z,13Z,16Z,19Z)) (SMP0247704)

Organism: Homo sapiens
Category: Metabolite Pathway / Metabolic

## Description
Cardiolipin (CL) is an important component of the inner mitochondrial membrane where it constitutes about 20% of the total lipid composition. It is essential for the optimal function of numerous enzymes that are involved in mitochondrial energy metabolism (Wikipedia). Cardiolipin biosynthesis occurs mainly in the mitochondria, but there also exists an alternative synthesis route for CDP-diacylglycerol that takes place in the endoplasmic reticulum. This second route may supplement this pathway. All membrane-localized enzymes are coloured dark green in the image. First, dihydroxyacetone phosphate (or glycerone phosphate) from glycolysis is used by the cytosolic enzyme glycerol-3-phosphate dehydrogenase [NAD(+)] to synthesize sn-glycerol 3-phosphate. Second, the mitochondrial outer membrane enzyme glycerol-3-phosphate acyltransferase esterifies an acyl-group to the sn-1 position of sn-glycerol 3-phosphate to form 1-acyl-sn-glycerol 3-phosphate (lysophosphatidic acid or LPA). Third, the enzyme 1-acyl-sn-glycerol-3-phosphate acyltransferase converts LPA into phosphatidic acid (PA or 1,2-diacyl-sn-glycerol 3-phosphate) by esterifying an acyl-group to the sn-2 position of the glycerol backbone. PA is then transferred to the inner mitochondrial membrane to continue cardiolipin synthesis. Fourth, magnesium-dependent phosphatidate cytidylyltransferase catalyzes the conversion of PA into CDP-diacylglycerol. Fifth, CDP-diacylglycerol--glycerol-3-phosphate 3-phosphatidyltransferase synthesizes phosphatidylglycerophosphate (PGP). Sixth, phosphatidylglycerophosphatase and protein-tyrosine phosphatase dephosphorylates PGP to form phosphatidylglycerol (PG). Last, cardiolipin synthase catalyzes the synthesis of cardiolipin by transferring a phosphatidyl group from a second CDP-diacylglycerol to PG. It requires a divalent metal cation cofactor.

## Reactions among these elements
1. Dihydroxyacetone phosphate + NADH => Glycerol 3-phosphate + NAD; catalysed by Glycerol-3-phosphate dehydrogenase [NAD(+)], cytoplasmic (GPD1)
2. Clupanodonoyl-CoA + Glycerol 3-phosphate => Coenzyme A + LysoPA(22:5(7Z,10Z,13Z,16Z,19Z)/0:0); catalysed by Glycerol-3-phosphate acyltransferase (GPAM)

## Proteins
Glycerol-3-phosphate dehydrogenase [NAD(+)], cytoplasmic (GPD1, P21695); 1-Acyl-sn-glycerol-3-phosphate acyltransferase epsilon (AGPAT5, Q9NUQ2); Phosphatidate cytidylyltransferase 2 (CDS2, O95674); CDP-diacylglycerol--glycerol-3-phosphate 3-phosphatidyltransferase, mitochondrial (PGS1, Q32NB8); Phosphatidylglycerophosphatase and protein-tyrosine phosphatase 1 (PTPMT1, Q8WUK0); Cardiolipin synthase (CRLS1, Q9UJA2); Glycerol-3-phosphate acyltransferase

## Genes in the diagram
GPAM

## Metabolites
Clupanodonoyl-CoA; Coenzyme A; Cytidine monophosphate; Cytidine triphosphate; Dihydroxyacetone phosphate; Eicosadienoyl-CoA; Glycerol 3-phosphate; Hydrogen Ion; LysoPA(22:5(7Z,10Z,13Z,16Z,19Z)/0:0); NAD; NADH; PA(22:5(7Z,10Z,13Z,16Z,19Z)/20:2(11Z,14Z)); PG(16:0/16:0); Phosphate; Pyrophosphate; Water

## References
PMID 16678169, PMID 21173190, PMID 22409430, PMID 16460752, PMID 24549054, PMID 7772607, PMID 14702039, PMID 17974005